Starch and sucrose metabolism in Escherichia coli DEC12B
Subsystem of AGORA2 Escherichia coli DEC12B, a genome-scale metabolic model of Escherichia coli DEC12B, version 2.01. It holds 27 reactions and 35 genes.

- cellobiose + H2O → 2 D-glucose in the cytosol. 1,4-beta-D-Glucan glucohydrolase (EC 3.2.1.21), encoded by WP_000871517.1. MetaNetX MNXR6106.
- H2O + alpha-Methyl-D-glucoside ⇌ D-glucose + methanol in the cytosol. beta-glucosidase (methyl-alpha-D-glucoside) (EC 3.2.1.21), encoded by WP_000871517.1. MetaNetX MNXR94312.
- H2O + beta-Methylglucoside ⇌ D-glucose + methanol in the cytosol. beta-glucosidase (EC 3.2.1.21), encoded by WP_000871517.1. MetaNetX MNXR94313.
- Maltose + phosphate ⇌ beta D-Glucose 1-phosphate + D-glucose in the cytosol. Maltose phosphorylase (EC 2.4.1.8), encoded by BD23_RS17400 and BD23_RS17400. MetaNetX MNXR93724.
- phosphate + Trehalose ⇌ beta D-Glucose 1-phosphate + D-glucose in the cytosol. alpha,alpha-Trehalose:orthophosphate beta-D-glucosyltransferase (EC 2.4.1.64), encoded by BD23_RS17400 and BD23_RS17400. MetaNetX MNXR93767.
- 2 Sucrose ⇌ 1F-beta-D-Fructosylsucrose + D-glucose in the cytosol. Sucrose:sucrose 1F-beta-D-fructosyltransferase, encoded by BD23_RS19545 or WP_001299049.1.
- ATP + cellobiose → 6-Phospho-beta-D-glucosyl-(1,4)-D-glucose + ADP + H+ in the cytosol. beta-glucoside kinase, cellobiose kinase, encoded by WP_001116548.1 or BD23_RS0126495. MetaNetX MNXR26477.
- ADP alpha-D-glucoside(2-) → ADP + Glycogen + H+ in the cytosol. glycogen synthase (ADPGlc) (EC 2.4.1.21), encoded by BD23_RS05185. MetaNetX MNXR80378.
- Glycogen + phosphate → D-Glucose 1-phosphate in the cytosol. glycogen phosphorylase, encoded by (WP_000081909.1 or BD23_RS05255) or (BD23_RS05190 or WP_000993449.1). MetaNetX MNXR93939.
- 3-Phospho-D-glyceroyl phosphate + D-Glucose 1-phosphate → 3-Phospho-D-glycerate + Alpha-D-Glucose 1,6-bisphosphate in the cytosol. 3 phospho D glyceroyl phosphate alpha D glucose 1 phosphate 6 phosphotransferase, encoded by BD23_RS02570.
- 2 D-Glucose 1-phosphate + H+ → Alpha-D-Glucose 1,6-bisphosphate + D-glucose in the cytosol. D Glucose 1 phosphate D glucose 1 phosphate 6 phosphotransferase irreversible, encoded by WP_001296796.1.
- maltopentaose + phosphate ⇌ D-Glucose 1-phosphate + Maltotetraose in the cytosol. Maltodextrin phosphorylase (maltopentaose) (EC 2.4.1.1), encoded by BD23_RS05255 or WP_000081909.1. MetaNetX MNXR83380.
- Maltohexaose + phosphate ⇌ D-Glucose 1-phosphate + maltopentaose in the cytosol. Maltodextrin phosphorylase (maltohexaose) (EC 2.4.1.1), encoded by WP_000081909.1 or BD23_RS05255. MetaNetX MNXR39735.
- maltoheptaose + phosphate ⇌ D-Glucose 1-phosphate + Maltohexaose in the cytosol. Maltodextrin phosphorylase (maltoheptaose) (EC 2.4.1.1), encoded by BD23_RS05255 or WP_000081909.1. MetaNetX MNXR39736.
- Maltose + Maltohexaose → D-glucose + maltoheptaose in the cytosol. Amylomaltase (maltohexaose) (EC 2.4.1.25), encoded by BD23_RS05260. MetaNetX MNXR94166.
- Maltose + maltopentaose → D-glucose + Maltohexaose in the cytosol. Amylomaltase (maltopentaose) (EC 2.4.1.25), encoded by BD23_RS05260. MetaNetX MNXR94165.
- Maltose + Maltotetraose → D-glucose + maltopentaose in the cytosol. Amylomaltase (maltotetraose) (EC 2.4.1.25), encoded by BD23_RS05260. MetaNetX MNXR94164.
- H2O + Maltose 6-phosphate → D-Glucose 6-phosphate + D-glucose in the cytosol. maltose-6-phosphate hydrolase (EC 3.2.1.122), encoded by BD23_RS03535. MetaNetX MNXR93691.
- D-Glucose 6-phosphate + UDPglucose → H+ + alpha,alpha-Trehalose 6-phosphate + UDP in the cytosol. alpha,alpha-trehalose-phosphate synthase (UDP-forming) (EC 2.4.1.15), encoded by BD23_RS13935. MetaNetX MNXR69996.
- H2O + alpha,alpha-Trehalose 6-phosphate → D-Glucose 6-phosphate + D-glucose in the cytosol. trehalose-6-phosphate hydrolase (EC 3.2.1.93), encoded by BD23_RS00305. MetaNetX MNXR93690.
- H2O + alpha,alpha-Trehalose 6-phosphate → phosphate + Trehalose in the cytosol. trehalose-phosphatase (EC 3.1.3.12), encoded by WP_001295645.1 or BD23_RS13930. MetaNetX MNXR5121.
- Trehalose ⇌ Maltose in the cytosol. maltose trehalose isomerase (EC 5.4.99.16), encoded by BD23_RS07925 or WP_000073248.1. MetaNetX MNXR3648.
- Maltose + maltotriose → D-glucose + Maltotetraose in the cytosol. Amylomaltase (maltotriose) (EC 2.4.1.25), encoded by BD23_RS05260. MetaNetX MNXR94163.
- H2O + Maltose → 2 D-glucose in the cytosol. Alpha-Glucosidase (EC 3.2.1.20), encoded by (WP_000695479.1 or WP_000380838.1) or BD23_RS22845 or (WP_000648992.1 or BD23_RS21055). KEGG R00028; MetaNetX MNXR101350.
- Acetyl-CoA + Maltose ⇌ Acetyl-maltose + CoA in the cytosol. maltose O-acetyltransferase (EC 2.3.1.79), encoded by WP_000102564.1 or BD23_RS22560. MetaNetX MNXR3392.
- H2O + Trehalose → 2 D-glucose in the cytosol. Alpha, Alpha-Trehalase (EC 3.2.1.28), encoded by (WP_000934218.1 or BD23_RS18000 or WP_000841709.1) or BD23_RS04720 or (WP_000945924.1 or BD23_RS15825). KEGG R06103; MetaNetX MNXR95163.
- H2O + UDPglucose → D-Glucose 1-phosphate + 2 H+ + UMP in the cytosol. UDPglucose Pyrophosphohydrolase (EC 3.6.1.45, 3.6.1.8, 3.6.1.9), encoded by BD23_RS22375. KEGG R00287; MetaNetX MNXR105070.